Reactions with no subsystem in Staphylococcus aureus (strain bovine RF122 / ET3-1) (part 2 of 5)
Subsystem of Path2Models BMID000000140216, a genome-scale metabolic model of Staphylococcus aureus (strain bovine RF122 / ET3-1). It holds 634 reactions and 388 genes.

158. MNXR23878_i, EC 1.1.1.100
   H(+) + NADPH + a 3-oxo-myristoyl-[acp] <-> NADP(+) + an (3R)-3-hydroxymyristoyl-[acp]  (intracellular)

159. MNXR23879_i, EC 4.2.1.59
   H2O + a trans tetradec-2-enoyl-[acp] <-> an (3R)-3-hydroxymyristoyl-[acp]  (intracellular)
   Genes: MetaCyc_GJVS_2048_MONOMER

160. MNXR64011_i, EC 1.1.1.100
   H(+) + a cis,cis-delta13,31-3-oxo-C50:2-[acp] + NADPH <-> a cis,cis-delta13,31-3-hydroxy C50:2-[acp] + NADP(+)  (intracellular)
   Genes: MetaCyc_GJVS_1117_MONOMER

161. MNXR23868_i, EC 1.1.1.100
   H(+) + NADPH + a 3-oxo-octanoyl-[acp] <-> a (R)-3-hydroxyoctanoyl-[acp] + NADP(+)  (intracellular)

162. MNXR20007_i, EC 4.2.1.59
   H2O + a trans oct-2-enoyl-[acp] <-> a (R)-3-hydroxyoctanoyl-[acp]  (intracellular)

163. MNXR64037_i, EC 1.1.1.100
   H(+) + a cis,cis-delta9,21-3-oxo-C40:2-[acp] + NADPH <-> a cis,cis-delta9,21-3-hydroxyC40:2-[acp] + NADP(+)  (intracellular)
   Genes: MetaCyc_GJVS_1117_MONOMER

164. MNXR23871_i, EC 1.1.1.100
   H(+) + NADPH + a 3-oxo-decanoyl-[acp] <-> NADP(+) + an (R)-3-hydroxydecanoyl-[acp]  (intracellular)

165. MNXR20342_i, EC 4.2.1.59
   H2O + a trans-Δ2-decenoyl-[acp] <-> an (R)-3-hydroxydecanoyl-[acp]  (intracellular)

166. MNXR64025_i, EC 1.1.1.100
   H(+) + a cis,cis-delta17,35-3-oxo-C54:2-[acp] + NADPH <-> a cis,cis-delta17,35-3-hydroxyC54:2-[acp] + NADP(+)  (intracellular)
   Genes: MetaCyc_GJVS_1117_MONOMER

167. MNXR64058_i, EC 1.1.1.100
   H(+) + a cis,cis-delta5,17-3-oxo-C36:2-[acp] + NADPH <-> a cis,cis-delta5,17-3-hydroxyC36:2[acp] + NADP(+)  (intracellular)
   Genes: MetaCyc_GJVS_1117_MONOMER

168. MNXR23874_i, EC 1.1.1.100
   H(+) + NADPH + a 3-oxo-dodecanoyl-[acp] <-> a (R)-3-hydroxydodecanoyl-[acp] + NADP(+)  (intracellular)

169. MNXR23875_i, EC 4.2.1.59
   H2O + a trans dodec-2-enoyl-[acp] <-> a (R)-3-hydroxydodecanoyl-[acp]  (intracellular)

170. MNXR64075_i, EC 1.1.1.100
   H(+) + a cis,cis-delta11,23-3-oxo-C42:2-[acp] + NADPH <-> a cis,cis-delta11,23-3-hydroxyC42:2-[acp] + NADP(+)  (intracellular)
   Genes: MetaCyc_GJVS_1117_MONOMER

171. 5,6,7,8-tetrahydropteridine:NADP+ oxidoreductase, EC 1.5.1.34
   H(+) + 6,7-dihydropteridine + NADPH <-> 5,6,7,8-tetrahydropteridine + NADP(+)  (intracellular)
   Genes: MetaCyc_GJVS_181_MONOMER

172. reduced-riboflavin:NADP+ oxidoreductase, EC 1.5.1.30, 1.5.1.41
   2 H(+) + riboflavin + NADPH <-> H(+) + reduced riboflavin + NADP(+)  (intracellular)
   Genes: MetaCyc_GJVS_334_MONOMER

173. MNXR5499_i, EC 1.1.1.10
   H(+) + L-xylulose + NADPH <-> NADP(+) + xylitol  (intracellular)
   Genes: MetaCyc_GJVS_197_MONOMER

174. MNXR63284_i, EC 1.1.1.36
   H(+) + NADPH + acetoacetyl-CoA <-> (R)-3-hydroxybutanoyl-CoA(4-) + NADP(+)  (intracellular)
   Genes: MetaCyc_GJVS_1117_MONOMER

175. MNXR3146_i, EC 1.1.1.86
   H(+) + (S)-2-hydroxy-2-ethyl-3-oxobutanoate + NADPH <-> (2R,3R)-2,3-dihydroxy-3-methylpentanoate + NADP(+)  (intracellular)
   Genes: MetaCyc_GJVS_2000_MONOMER

176. MNXR23883_i, EC 1.3.1.39
   H(+) + NADPH + a trans hexadecenoyl-[acp] <-> a palmitoyl-[acp] + NADP(+)  (intracellular)

177. MNXR38007_i, EC 2.3.1.51
   1-palmitoyl-sn-glycerol 3-phosphate + a palmitoyl-[acp] <-> dipalmitoyl phosphatidate + holo-[acyl-carrier protein]  (intracellular)
   Genes: MetaCyc_GJVS_1607_MONOMER

178. MNXR63931_i, EC 2.3.1.51
   a 1,2-diacylglycerol-3-phosphate + holo-[acyl-carrier protein] <-> 1-acyl-sn-glycerol 3-phosphate + a 2,3,4-saturated fatty acyl-[acp]  (intracellular)
   Genes: MetaCyc_GJVS_1607_MONOMER

179. acyl-ACP:1-acyl-sn-glycerol-3-phosphate 2-O-acyltransferase, EC 2.3.1.51
   a 1,2-diacylglycerol-3-phosphate + holo-[acyl-carrier protein] <-> 1-acyl-sn-glycerol 3-phosphate + acyl-[acyl-carrier protein]  (intracellular)
   Genes: MetaCyc_GJVS_1607_MONOMER

180. acyl-ACP:sn-glycerol-3-phosphate 1-O-acyltransferase, EC 2.3.1.15
   sn-glycerol 3-phosphate(2-) + acyl-[acyl-carrier protein] <-> 1-acyl-sn-glycerol 3-phosphate + holo-[acyl-carrier protein]  (intracellular)
   Genes: MetaCyc_GJVS_1115_MONOMER

181. MNXR63989_i, EC 2.3.1.181
   an octanoyl-[acp] + lipoylprotein <-> a [lipoyl-carrier protein] N6-octanoyl-L-lysine + holo-[acyl-carrier protein]  (intracellular)

182. MNXR63990_i, EC 2.8.1.8
   2 5'-deoxyadenosine + 2 L-methionine zwitterion + a [lipoyl-carrier protein] N6-lipoyl-L-lysine <-> 2 S-adenosyl-L-methionine + a [lipoyl-carrier protein] N6-octanoyl-L-lysine + 2 hydrogen sulfide  (intracellular)
   Genes: MetaCyc_GJVS_811_MONOMER

183. MNXR63877_i
   ATP + octanoate + lipoylprotein <-> diphosphate(3-) + AMP + a [lipoyl-carrier protein] N6-octanoyl-L-lysine  (intracellular)
   Genes: MetaCyc_GJVS_279_MONOMER

184. Deoxynucleoside triphosphate:DNA deoxynucleotidyltransferase, EC 2.7.7.31, 2.7.7.49, 2.7.7.7
   2'-deoxyribonucleoside triphosphate + DNA <-> diphosphate(3-) + DNA  (intracellular)
   Genes: MetaCyc_GJVS_1481_MONOMER or MetaCyc_GJVS_2_MONOMER or MetaCyc_GJVS_430_MONOMER or MetaCyc_GJVS_439_MONOMER or MetaCyc_GJVS_1148_MONOMER or MetaCyc_GJVS_1571_MONOMER or MetaCyc_GJVS_1583_MONOMER or MetaCyc_GJVS_1885_MONOMER or MetaCyc_GJVS_1886_MONOMER

185. MNXR61738_i, EC 3.2.2.21
   DNA + an alkylated nucleobase <-> an alkylated DNA + H2O  (intracellular)
   Genes: MetaCyc_GJVS_2296_MONOMER or MetaCyc_GJVS_2297_MONOMER

186. MNXR36914_i, EC 3.2.2.23
   DNA + 2,6-diamino-5-formamido-4-hydroxypyrimidine <-> a DNA containing ring-opened 7-methylguanine + H2O  (intracellular)
   Genes: MetaCyc_GJVS_1570_MONOMER

187. MNXR61655_i, EC 3.1.26.4
   H2O + a RNA-DNA hybrid <-> DNA + a nucleoside monophosphate  (intracellular)
   Genes: MetaCyc_GJVS_1026_MONOMER or MetaCyc_GJVS_1130_MONOMER

188. 5'-ribonucleotide phosphohydrolase, EC 3.1.3.31, 3.1.3.5
   H2O + a nucleoside monophosphate <-> ribonucleoside + phosphate  (intracellular)
   Genes: MetaCyc_GJVS_910_MONOMER or MetaCyc_GJVS_25_MONOMER

189. RXN0-7023
   RNase R degradation substrate RNA: + H2O <-> a nucleoside monophosphate + a diribonucleotide:  (intracellular)
   Genes: MetaCyc_GJVS_756_MONOMER

190. MNXR38001_i, EC 3.1.13.5
   a tRNA precursor with a 5' extension and a short 3' extension <-> a tRNA precursor with a 5' extension + a nucleoside monophosphate  (intracellular)

191. MNXR24308_i, EC 3.1.26.5
   a tRNA precursor with a 5' extension <-> a single-stranded RNA + an uncharged tRNA  (intracellular)
   Genes: MetaCyc_GJVS_2662_MONOMER

192. MNXR19663_i, EC 3.1.26.3
   RNase III mRNA processing substrate <-> RNase III processing product mRNA + 2 a single-stranded RNA  (intracellular)
   Genes: MetaCyc_GJVS_1119_MONOMER

193. MNXR19665_i, EC 3.1.26.5
   a tRNA precursor with a 5' extension and a short 3' extension <-> a single-stranded RNA + a tRNA precursor with a short 3' extension  (intracellular)
   Genes: MetaCyc_GJVS_2662_MONOMER

194. MNXR38002_i, EC 3.1.13.5
   a tRNA precursor with a short 3' extension <-> an uncharged tRNA + a nucleoside monophosphate  (intracellular)

195. MNXR38000_i, EC 2.7.7.56
   ribonucleoside diphosphate + an uncharged tRNA <-> a tRNA precursor with a short 3' extension + phosphate  (intracellular)

196. MNXR37944_i, EC 3.1.13.1
   a tRNA precursor with a 5' extension and a long 3' trailer <-> a tRNA precursor with a 5' extension + a nucleoside monophosphate  (intracellular)
   Genes: MetaCyc_GJVS_756_MONOMER

197. MNXR37999_i, EC 2.7.7.56
   ribonucleoside diphosphate + a tRNA precursor with a 5' extension <-> a tRNA precursor with a 5' extension and a short 3' extension + phosphate  (intracellular)

198. MNXR24313_i, EC 3.1.26.12
   a polycistronic tRNA precursor <-> a tRNA precursor with a 5' extension and a short 3' extension + a polycistronic tRNA precursor  (intracellular)

199. MNXR37998_i, EC 3.1.13.1
   a tRNA precursor with a 5' extension and a long 3' trailer <-> a tRNA precursor with a 5' extension and a short 3' extension + a nucleoside monophosphate  (intracellular)
   Genes: MetaCyc_GJVS_1158_MONOMER

200. MNXR61637_i, EC 3.1.11.6
   H2O + single-stranded DNA <-> a single-stranded oligodeoxyribonucleotide + a nucleoside monophosphate  (intracellular)
   Genes: MetaCyc_GJVS_1417_MONOMER or MetaCyc_GJVS_1418_MONOMER

201. MNXR24306_i, EC 3.1.26.12
   a polycistronic tRNA precursor <-> a polycistronic tRNA precursor + a tRNA precursor with a 5' extension and a long 3' trailer  (intracellular)

202. MNXR36856_i, EC 3.1.21.3
   ATP + DNA <-> ADP + a double stranded DNA with 5'-terminal phosphate + phosphate  (intracellular)
   Genes: MetaCyc_GJVS_386_MONOMER or MetaCyc_GJVS_137_MONOMER

203. MNXR24017_i, EC 2.7.7.73
   diphosphate(3-) + a carboxy-adenylated-[ThiS sulfur-carrier protein] <-> a ThiS sulfur-carrier protein + ATP  (intracellular)

204. MNXR24802_i, EC 2.8.1.10
   2-iminoacetate + 1-deoxy-D-xylulose 5-phosphate(2-) + a thiocarboxy-adenylated-[ThiS-Protein] <-> a ThiS sulfur-carrier protein + 2 H2O + (R,Z)- 2-(2-carboxy-4-methylthiazol-5(2H)-ylidene)ethyl phosphate  (intracellular)

205. MNXR62641_i, EC 2.5.1.3
   2 H(+) + 2-Methyl-4-amino-5-hydroxymethylpyrimidine diphosphate + (R,Z)- 2-(2-carboxy-4-methylthiazol-5(2H)-ylidene)ethyl phosphate <-> diphosphate(3-) + CO(2) + thiamine(1+) monophosphate(2-)  (intracellular)
   Genes: MetaCyc_GJVS_2040_MONOMER

206. MNXR24125_i
   H(+) + pyruvate + acetaldehyde <-> acetoin + CO(2)  (intracellular)
   Genes: MetaCyc_GJVS_2486_MONOMER

207. MNXR24604_i
   2 acetaldehyde <-> acetoin  (intracellular)
   Genes: MetaCyc_GJVS_130_MONOMER

208. 3-methyl-2-oxobutanoate:NAD+ oxidoreductase (CoA-mehtylpropanoylating), EC 1.2.1.25
   CoA + 3-methyl-2-oxobutanoate + NAD(+) <-> NADH(2-) + CO(2) + isobutyryl-CoA  (intracellular)
   Genes: MetaCyc_GJVS_1410_MONOMER

209. MNXR63386_i
   CoA + 2-oxobutanoate + NAD(+) <-> NADH(2-) + CO(2) + propanoyl-CoA  (intracellular)
   Genes: MetaCyc_GJVS_1410_MONOMER

210. MNXR61478_i, EC 2.3.3.5
   H2O + oxaloacetate + propanoyl-CoA <-> H(+) + CoA + (2S,3S)-2-methylcitrate(3-)  (intracellular)
   Genes: MetaCyc_GJVS_1576_MONOMER

211. MNXR62675_i, EC 1.2.1.-
   H(+) + NADH(2-) + propanoyl-CoA <-> CoA + NAD(+) + propanal  (intracellular)

212. MNXR21032_i, EC 1.1.1.1
   H(+) + NADH(2-) + (5-hydroxyindol-3-yl)acetaldehyde <-> NAD(+) + 5-hydroxytryptophol  (intracellular)
   Genes: MetaCyc_GJVS_91_MONOMER or MetaCyc_GJVS_576_MONOMER or MetaCyc_GJVS_1318_MONOMER

213. 3-Methylbutanol:NAD(P) oxidoreductase, EC 1.1.1.1, 1.1.1.265
   H(+) + NADH(2-) + 3-methylbutanal <-> isoamylol + NAD(+)  (intracellular)
   Genes: MetaCyc_GJVS_91_MONOMER or MetaCyc_GJVS_576_MONOMER or MetaCyc_GJVS_1318_MONOMER

214. RXN66-478
   phytol + NAD(+) <-> phytenal: C20H38O + NADH(2-) + H(+)  (intracellular)
   Genes: MetaCyc_GJVS_91_MONOMER or MetaCyc_GJVS_576_MONOMER or MetaCyc_GJVS_1318_MONOMER

215. MNXR21100_i, EC 1.1.1.1
   H(+) + NADH(2-) + 3-methoxy-4-hydroxyphenylglycolaldehyde <-> 3-methoxy-4-hydroxyphenylglycol + NAD(+)  (intracellular)
   Genes: MetaCyc_GJVS_91_MONOMER or MetaCyc_GJVS_576_MONOMER or MetaCyc_GJVS_1318_MONOMER

216. MNXR61443_i, EC 1.1.1.178
   H(+) + NADH(2-) + 2-methylacetoacetyl-CoA(4-) <-> 2-methyl-3-hydroxybutyryl-CoA + NAD(+)  (intracellular)
   Genes: MetaCyc_GJVS_2429_MONOMER

217. MNXR64201_i, EC 4.2.1.17
   H2O + 2-methylbut-2-enoyl-CoA <-> 2-methyl-3-hydroxybutyryl-CoA  (intracellular)
   Genes: MetaCyc_GJVS_173_MONOMER

218. Secondary_alcohol:NAD+ oxidoreductase, EC 1.1.1.1, 1.1.1.-
   H(+) + NADH(2-) + ketone <-> a secondary alcohol + NAD(+)  (intracellular)
   Genes: MetaCyc_GJVS_91_MONOMER or MetaCyc_GJVS_576_MONOMER or MetaCyc_GJVS_1318_MONOMER

219. MNXR22914_i, EC 1.1.1.1
   H(+) + NADH(2-) + 3-methylthiopropanal <-> 3-methylthiopropanol + NAD(+)  (intracellular)
   Genes: MetaCyc_GJVS_91_MONOMER or MetaCyc_GJVS_576_MONOMER or MetaCyc_GJVS_1318_MONOMER

220. (S)-3-methyl-2-oxopentanoate:NAD+ 2-oxidoreductase (CoA-methylbutanoylating), EC 1.2.1.-, 1.2.1.25
   CoA + (S)-3-methyl-2-oxovalerate + NAD(+) <-> NADH(2-) + CO(2) + 2-methylbutanoyl-CoA  (intracellular)
   Genes: MetaCyc_GJVS_1410_MONOMER

221. MNXR36760_i, EC 1.3.8.5
   an oxidized electron-transfer flavoprotein + 2-methylbutanoyl-CoA <-> a reduced electron-transfer flavoprotein + 2-methylbut-2-enoyl-CoA  (intracellular)

222. MNXR61857_i, EC 1.3.8.-
   an oxidized electron-transfer flavoprotein + a 2,3,4-saturated fatty acyl CoA <-> a reduced electron-transfer flavoprotein + a trans-2-enoyl-CoA  (intracellular)

223. MNXR19295_i, EC 1.5.8.2
   H2O + an oxidized electron-transfer flavoprotein + trimethylamine <-> a reduced electron-transfer flavoprotein + formaldehyde + dimethylaminium  (intracellular)
   Genes: MetaCyc_GJVS_274_MONOMER

224. MNXR20180_i, EC 1.3.8.1
   crotonoyl-CoA(4-) + a reduced electron-transfer flavoprotein <-> an oxidized electron-transfer flavoprotein + butanoyl-CoA  (intracellular)

225. MNXR62627_i, EC 2.3.1.16
   CoA + 3-oxohexanoyl-CoA <-> acetyl-CoA(4-) + butanoyl-CoA  (intracellular)
   Genes: MetaCyc_GJVS_172_MONOMER

226. MNXR63875_i, EC 6.4.1.2
   a biotinylated [BCCP dimer] + malonyl-CoA <-> a carboxylated-biotinylated [BCCP dimer] + acetyl-CoA(4-)  (intracellular)
   Genes: MetaCyc_GJVS_1421_MONOMER or MetaCyc_GJVS_1500_MONOMER or MetaCyc_GJVS_1580_MONOMER or MetaCyc_GJVS_1581_MONOMER

227. MNXR22346_i, EC 3.1.2.-
   H2O + 3-[(3aS,4S,5R,7aS)-5-hydroxy-7a-methyl-1-oxo-octahydro-1H-inden-4-yl]-3-oxopropanoyl-CoA <-> H(+) + 3-[(3aS,4S,5R,7aS)-5-hydroxy-7a-methyl-1-oxo-octahydro-1H-indene-4-carboxylate + acetyl-CoA(4-)  (intracellular)

228. MNXR61984_i, EC 2.3.3.10
   H2O + acetyl-CoA(4-) + acetoacetyl-CoA <-> H(+) + CoA + (3S)-3-hydroxy-3-methylglutaryl-CoA(5-)  (intracellular)
   Genes: MetaCyc_GJVS_2493_MONOMER

229. MNXR22325_i, EC 2.3.1.16
   CoA + 3,22-dioxochol-4-en-24-oyl-CoA <-> acetyl-CoA(4-) + 3-oxo-23,24-bisnorchol-4-en-22-oyl-CoA  (intracellular)
   Genes: MetaCyc_GJVS_172_MONOMER

230. MNXR61995_i, EC 2.3.1.16
   CoA + 3-oxo-fatty acyl-CoA(4-) <-> acetyl-CoA(4-) + a 2,3,4-saturated fatty acyl CoA  (intracellular)
   Genes: MetaCyc_GJVS_172_MONOMER

231. MNXR61858_i, EC 6.2.1.3
   diphosphate(3-) + AMP + a 2,3,4-saturated fatty acyl CoA <-> CoA + ATP + a 2,3,4-saturated fatty acid  (intracellular)
   Genes: MetaCyc_GJVS_175_MONOMER or MetaCyc_GJVS_544_MONOMER

232. MNXR64144_i, EC 1.2.1.-
   H2O + fatty aldehyde + NAD(+) <-> 2 H(+) + NADH(2-) + a 2,3,4-saturated fatty acid  (intracellular)

233. fluoroacetaldehyde:NAD+ oxidoreductase, EC 1.2.1.69
   H2O + fluoroacetaldehyde + NAD(+) <-> 2 H(+) + NADH(2-) + fluoroacetate  (intracellular)

234. MNXR61624_i, EC 1.2.1.-
   CoA + 4-methyl-2-oxopentanoate + NAD(+) <-> NADH(2-) + CO(2) + isovaleryl-CoA  (intracellular)
   Genes: MetaCyc_GJVS_1410_MONOMER

235. R03758, EC 1.1.1.103
   2 H(+) + L-2-amino-3-oxobutanoate <-> ammonioacetone + CO(2)  (intracellular)

236. MNXR22886_i, EC 4.1.1.72
   H(+) + 3-methyl-2-oxobutanoate <-> CO(2) + isobutyraldehyde  (intracellular)
   Genes: MetaCyc_GJVS_130_MONOMER

237. MNXR3068_i, EC 1.1.1.286, 1.1.1.41
   D-threo-isocitrate(3-) + NAD(+) <-> NADH(2-) + CO(2) + 2-oxoglutarate  (intracellular)
   Genes: MetaCyc_GJVS_1575_MONOMER

238. MNXR61625_i
   CoA + 2-oxoglutarate + NAD(+) <-> NADH(2-) + CO(2) + succinyl-CoA  (intracellular)
   Genes: MetaCyc_GJVS_1291_MONOMER

239. MNXR64196_i, EC 2.3.1.117
   H2O + (S)-2,3,4,5-tetrahydrodipicolinate(2-) + succinyl-CoA <-> CoA + L-2-succinylamino-6-oxoheptanedioate(3-)  (intracellular)
   Genes: MetaCyc_GJVS_1274_MONOMER

240. MNXR64187_i, EC 6.2.1.5
   ADP + phosphate + succinyl-CoA <-> CoA + succinate(2-) + ATP  (intracellular)
   Genes: MetaCyc_GJVS_1131_MONOMER or MetaCyc_GJVS_1132_MONOMER

241. R02508, EC 2.5.1.48
   H(+) + succinate(2-) + cystathionine <-> L-cysteine zwitterion + O-succinyl-L-homoserinate(1-)  (intracellular)
   Genes: SAB0309c or SAB0410

242. MNXR49832_i, EC 2.8.1.7
   L-cysteine zwitterion + a [ThiI sulfur-carrier protein]-L-cysteine <-> a [ThiI sulfur-carrier protein]-S-sulfanylcysteine + L-alanine zwitterion  (intracellular)
   Genes: MetaCyc_GJVS_796_MONOMER

243. MNXR24016_i
   a ThiI sulfur-carrier protein + AMP + a thiocarboxy-adenylated-[ThiS-Protein] <-> a [ThiI sulfur-carrier protein]-S-sulfanylcysteine + a carboxy-adenylated-[ThiS sulfur-carrier protein]  (intracellular)

244. MNXR24160_i, EC 2.8.1.7
   L-cysteine zwitterion + an L-cysteine desulfurase <-> L-alanine zwitterion + an [L-cysteine desulfurase]-S-sulfanyl-L-cysteine  (intracellular)
   Genes: MetaCyc_GJVS_796_MONOMER

245. MNXR49618_i
   an L-cysteine desulfurase + S-sulfanyl-[acceptor] <-> an [L-cysteine desulfurase]-S-sulfanyl-L-cysteine + a sulfur acceptor  (intracellular)
   Genes: MetaCyc_GJVS_796_MONOMER

246. MNXR62633_i, EC 2.8.1.7
   H(+) + L-cysteine zwitterion + a sulfur acceptor <-> L-alanine zwitterion + S-sulfanyl-[acceptor]  (intracellular)
   Genes: MetaCyc_GJVS_796_MONOMER

247. MNXR49040_i, EC 2.8.1.6
   H(+) + biotin + 2 5'-deoxyadenosine + 2 L-methionine zwitterion + an unsulfurated sulfur acceptor <-> dethiobiotin(1-) + 2 S-adenosyl-L-methionine + S-sulfanyl-[acceptor]  (intracellular)
   Genes: MetaCyc_GJVS_2380_MONOMER

248. MNXR49860_i, EC 2.8.1.-
   H(+) + S-adenosyl-L-homocysteine + 5'-deoxyadenosine + L-methionine zwitterion + an unsulfurated sulfur acceptor + 2-methylthio-N-6-isopentyl adenosine-37 tRNA <-> 2 S-adenosyl-L-methionine + N-6-isopentyl adenosine-37 tRNA + S-sulfanyl-[acceptor]  (intracellular)
   Genes: MetaCyc_GJVS_1176_MONOMER

249. MNXR6043_i, EC 2.1.1.107
   S-adenosyl-L-homocysteine + precorrin-2(7-) <-> S-adenosyl-L-methionine + precorrin-1(8-)  (intracellular)
   Genes: MetaCyc_GJVS_1553_MONOMER or MetaCyc_GJVS_2352_MONOMER

250. S-adenosyl-L-methionine:uroporphyrinogen-III C-methyltransferase, EC 2.1.1.107
   H(+) + S-adenosyl-L-homocysteine + precorrin-1(8-) <-> S-adenosyl-L-methionine + uroporphyrinogen III(8-)  (intracellular)
   Genes: MetaCyc_GJVS_1553_MONOMER or MetaCyc_GJVS_2352_MONOMER

251. MNXR5286_i, EC 2.1.1.107
   H(+) + 2 S-adenosyl-L-homocysteine + precorrin-2(7-) <-> 2 S-adenosyl-L-methionine + uroporphyrinogen III(8-)  (intracellular)
   Genes: MetaCyc_GJVS_1553_MONOMER or MetaCyc_GJVS_2352_MONOMER

252. R02961, EC 2.1.1.72
   H(+) + DNA-6-Methyl-Amino-Purines + S-adenosyl-L-homocysteine <-> DNA-Adenines + S-adenosyl-L-methionine  (intracellular)
   Genes: MetaCyc_GJVS_1690_MONOMER

253. MNXR24120_i, EC 2.4.99.17
   2 H(+) + an epoxyqueuosine34 in tRNA + adenine + L-methionine zwitterion <-> a 7-aminomethyl-7-deazaguanosine34 in tRNA + S-adenosyl-L-methionine  (intracellular)
   Genes: MetaCyc_GJVS_1531_MONOMER

254. MNXR63854_i, EC 2.4.2.29
   7-ammoniomethyl-7-deazaguanine + a guanine34 in tRNA <-> a 7-aminomethyl-7-deazaguanosine34 in tRNA + guanine  (intracellular)
   Genes: MetaCyc_GJVS_1530_MONOMER

255. MNXR24172_i, EC 3.2.2.1
   H2O + guanosine <-> aldehydo-D-ribose + guanine  (intracellular)

256. MNXR24171_i, EC 3.2.2.1
   H2O + xanthosine <-> aldehydo-D-ribose + 9H-xanthine  (intracellular)
   Genes: MetaCyc_GJVS_2229_MONOMER

257. MNXR37246_i, EC 3.2.2.1
   H2O + purine ribonucleoside <-> aldehydo-D-ribose + purine nucleobase  (intracellular)
   Genes: MetaCyc_GJVS_2229_MONOMER

258. MNXR6175_i, EC 3.2.2.3
   H2O + uridine <-> uracil + aldehydo-D-ribose  (intracellular)
   Genes: MetaCyc_GJVS_184_MONOMER

259. MNXR62118_i, EC 2.7.1.15
   H(+) + ADP + D-ribose 5-phosphate <-> aldehydo-D-ribose + ATP  (intracellular)
   Genes: MetaCyc_GJVS_210_MONOMER

260. MNXR5507_i, EC 3.2.2.-
   H2O + cytidine <-> aldehydo-D-ribose + cytosine  (intracellular)

261. MNXR24255_i
   beta-D-ribose <-> aldehydo-D-ribose  (intracellular)

262. MNXR20463_i, EC 3.2.2.2
   H2O + inosine <-> aldehydo-D-ribose + hypoxanthine  (intracellular)

263. MNXR20082_i, EC 3.2.2.7
   H2O + adenosine <-> adenine + aldehydo-D-ribose  (intracellular)
   Genes: MetaCyc_GJVS_184_MONOMER

264. MNXR21667_i, EC 2.4.2.1
   5'-chloro-5'-deoxyadenosine + phosphate <-> 5-chloro-5-deoxyribose 1-phosphate + adenine  (intracellular)
   Genes: MetaCyc_GJVS_77_MONOMER or MetaCyc_GJVS_2087_MONOMER

265. MNXR21687_i, EC 2.4.2.1
   5'-deoxy-5'-fluoroadenosine + phosphate <-> 5-fluoro-5-deoxy-D-ribose-1-phosphate + adenine  (intracellular)
   Genes: MetaCyc_GJVS_77_MONOMER or MetaCyc_GJVS_2087_MONOMER

266. MNXR21688_i, EC 5.3.1.-
   5-fluoro-5-deoxy-D-ribose-1-phosphate <-> 5-fluoro-5-deoxy-d-ribulose-1-phosphate  (intracellular)

267. MNXR21689_i
   fluoroacetaldehyde + glycerone phosphate <-> 5-fluoro-5-deoxy-d-ribulose-1-phosphate  (intracellular)

268. MNXR23436_i
   H2O + hypoxanthine <-> 6,8-dihydroxypurine  (intracellular)

269. MNXR23439_i
   H2O + 8-hydroxypurine <-> 6,8-dihydroxypurine  (intracellular)

270. MNXR63612_i
   H2O + 6,8-dihydroxypurine <-> 4 H(+) + urate  (intracellular)

271. MNXR26379_i, EC 1.17.1.4
   2 H(+) + NADH(2-) + urate <-> 9H-xanthine + H2O + NAD(+)  (intracellular)

272. MNXR37190_i, EC 1.1.1.17
   H(+) + NADH(2-) + beta-D-fructofuranose 6-phosphate(2-) <-> NAD(+) + D-mannitol 1-phosphate  (intracellular)
   Genes: MetaCyc_GJVS_2104_MONOMER

273. MNXR11142_i, EC 1.21.4.-, 1.21.4.1
   H(+) + NADH(2-) + D-proline zwitterion <-> 5-aminopentanoate + NAD(+)  (intracellular)

274. MNXR22345_i, EC 1.1.1.35
   H(+) + NADH(2-) + 3-[(3aS,4S,5R,7aS)-5-hydroxy-7a-methyl-1-oxo-octahydro-1H-inden-4-yl]-3-oxopropanoyl-CoA <-> NAD(+) + 3-[(3aS,4S,5R,7aS)-5-hydroxy-7a-methyl-1-oxo-octahydro-1H-inden-4-yl]-3-hydroxypropanoyl-CoA  (intracellular)

275. MNXR22344_i, EC 4.2.1.-
   H2O + (2E)-3-[(3aS,4S,5R,7aS)-5-hydroxy-7a-methyl-1-oxo-octahydro-1H-inden-4-yl]prop-2-enoyl-CoA <-> 3-[(3aS,4S,5R,7aS)-5-hydroxy-7a-methyl-1-oxo-octahydro-1H-inden-4-yl]-3-hydroxypropanoyl-CoA  (intracellular)

276. L-iditol:NAD+ 2-oxidoreductase, EC 1.1.1.14
   H(+) + NADH(2-) + L-sorbopyranose <-> L-iditol + NAD(+)  (intracellular)
   Genes: MetaCyc_GJVS_189_MONOMER or MetaCyc_GJVS_191_MONOMER

277. RXN-13909
   q-10-formyldihydrofolate: C20H19N7O7 + NADH(2-) + H(+) <-> 10-formyltetrahydrofolate(2-) + NAD(+)  (intracellular)
   Genes: MetaCyc_GJVS_181_MONOMER

278. MNXR62026_i, EC 2.1.2.9
   (6S)-5,6,7,8-tetrahydrofolate + N-formylmethionyl-tRNA(fMet) <-> 10-formyltetrahydrofolate(2-) + L-methionyl-tRNA(fMet)  (intracellular)
   Genes: MetaCyc_GJVS_1102_MONOMER

279. L-Histidinol:NAD+ oxidoreductase, EC 1.1.1.23
   3 H(+) + 2 NADH(2-) + L-histidine zwitterion <-> L-histidinol(1+) + H2O + 2 NAD(+)  (intracellular)
   Genes: MetaCyc_GJVS_2627_MONOMER

280. MNXR62107_i, EC 1.8.1.-
   H2O + NAD(+) + a primary alcohol <-> H(+) + NADH(2-) + alkyl hydroperoxide  (intracellular)
   Genes: MetaCyc_GJVS_332_MONOMER or MetaCyc_GJVS_333_MONOMER

281. MNXR63926_i, EC 1.11.1.15
   thioredoxin + alkyl hydroperoxide <-> thioredoxin disulfide + H2O + a primary alcohol  (intracellular)
   Genes: MetaCyc_GJVS_1594_MONOMER

282. 6-Phospho-beta-D-galactoside 6-phosphogalactohydrolase, EC 3.2.1.85
   6-phospho-beta-D-galactoside + H2O <-> D-galactose 6-phosphate + a primary alcohol  (intracellular)
   Genes: MetaCyc_GJVS_2144_MONOMER

283. phosphate-monoester phosphohydrolase, EC 3.1.3.1, 3.1.3.2
   a primary alcohol + phosphate <-> phosphate monoester (0) + H2O  (intracellular)
   Genes: MetaCyc_GJVS_2459_MONOMER or MetaCyc_GJVS_2575_MONOMER

284. Glycerophosphodiester glycerophosphohydrolase, EC 3.1.4.46
   H2O + glycerol 1-phosphodiester <-> H(+) + sn-glycerol 3-phosphate(2-) + a primary alcohol  (intracellular)
   Genes: MetaCyc_GJVS_847_MONOMER

285. MNXR55516_i, EC 1.1.5.3, 1.1.99.5
   Ubiquinone-8 + sn-glycerol 3-phosphate(2-) <-> ubiquinol-8 + glycerone phosphate  (intracellular)
   Genes: MetaCyc_GJVS_1184_MONOMER or MetaCyc_GJVS_1358_MONOMER

286. MNXR49865_i, EC 1.1.5.3
   glycerone phosphate + an electron-transfer-related quinol <-> an electron-transfer-related quinone + sn-glycerol 3-phosphate(2-)  (intracellular)
   Genes: MetaCyc_GJVS_1184_MONOMER or MetaCyc_GJVS_1358_MONOMER

287. MNXR49244_i, EC 1.1.5.-
   pyruvate + an electron-transfer-related quinol <-> an electron-transfer-related quinone + (R)-lactate  (intracellular)

288. MNXR49357_i, EC 1.8.5.4
   an electron-transfer-related quinone + hydrogen sulfide <-> intracellular S0 + an electron-transfer-related quinol  (intracellular)
   Genes: MetaCyc_GJVS_34_MONOMER

289. MNXR23095_i
   glutathione + intracellular S0 <-> S-sulfanylglutathionate(1-)  (intracellular)

290. MNXR37333_i
   2 H(+) + 2 S-sulfanylglutathionate(1-) <-> bisorganyltrisulfane + hydrogen sulfide  (intracellular)

291. MNXR63889_i
   H(+) + ADP + 3-(3-sn-phosphatidyl)-sn-glycerol 1-phosphate <-> ATP + sn-glycerol 3-phosphate(2-)  (intracellular)
   Genes: MetaCyc_GJVS_1889_MONOMER

292. RXN-13805
   hexadecanedioyl-CoA: C37H60N7O19P3S + sn-glycerol 3-phosphate(2-) <-> CoA + 1-C16:0-DCA-2-LPA: C19H35O9P  (intracellular)
   Genes: MetaCyc_GJVS_1115_MONOMER

293. MNXR63856_i
   sn-glycerol 1-phosphate(2-) + a diacylglycerol prolipoprotein <-> a prolipoprotein + sn-glycerol 3-phosphate(2-)  (intracellular)
   Genes: MetaCyc_GJVS_733_MONOMER

294. MNXR61799_i, EC 3.4.23.36
   a prolipoprotein + H2O <-> a cleaved lipoprotein signal peptide + lipoprotein  (intracellular)
   Genes: MetaCyc_GJVS_440_MONOMER or MetaCyc_GJVS_1544_MONOMER

295. 2'-Deoxyribonucleoside diphosphate:oxidized-thioredoxin 2'-oxidoreductase, EC 1.17.4.1
   thioredoxin + ribonucleoside diphosphate <-> thioredoxin disulfide + H2O + 2'-deoxyribonucleoside diphosphate  (intracellular)
   Genes: MetaCyc_GJVS_701_MONOMER or MetaCyc_GJVS_702_MONOMER

296. MNXR64198_i
   thioredoxin <-> thioredoxin disulfide + 2 e(-)  (intracellular)

297. MNXR63596_i, EC 1.8.4.11
   thioredoxin + a protein-L-methionine-(S)-S-oxide <-> thioredoxin disulfide + H2O + L-methionine zwitterion  (intracellular)
   Genes: MetaCyc_GJVS_1239_MONOMER or MetaCyc_GJVS_1300_MONOMER or MetaCyc_GJVS_1301_MONOMER or MetaCyc_GJVS_2608_MONOMER

298. MNXR61744_i, EC 3.4.11.18
   H2O + a protein with N-terminal methionine <-> L-methionine zwitterion + a peptide  (intracellular)
   Genes: MetaCyc_GJVS_1879_MONOMER

299. S-adenosyl-L-methionine:fluoride adenosyltransferase, EC 2.5.1.63
   5'-deoxy-5'-fluoroadenosine + L-methionine zwitterion <-> S-adenosyl-L-methionine + fluoride  (intracellular)

300. MNXR24277_i
   S-adenosyl-L-homocysteine + a methylated ribosomal protein L11 <-> S-adenosyl-L-methionine + a non-methylated ribosomal protein L11  (intracellular)
   Genes: MetaCyc_GJVS_1472_MONOMER

301. MNXR24845_i, EC 2.1.1.33
   S-adenosyl-L-homocysteine + N7-methylguanine46 in tRNA <-> guanine46 in tRNA + S-adenosyl-L-methionine  (intracellular)
   Genes: MetaCyc_GJVS_1630_MONOMER

302. MNXR710_i, EC 2.1.1.163
   H(+) + S-adenosyl-L-homocysteine + menaquinol-8 <-> S-adenosyl-L-methionine + 2-demethylmenaquinol-8  (intracellular)
   Genes: MetaCyc_GJVS_1355_MONOMER

303. MNXR55224_i, EC 2.5.1.74
   H(+) + 1,4-dihydroxy-2-naphthoate + all-trans-Octaprenyl diphosphate <-> diphosphate(3-) + CO(2) + 2-demethylmenaquinol-8  (intracellular)
   Genes: MetaCyc_GJVS_930_MONOMER

304. pyruvate carboxy-lyase (acetaldehyde-forming), EC 4.1.1.1, 4.1.1.7, 4.1.1.72, 4.1.1.74, 4.1.1.82
   H(+) + pyruvate <-> CO(2) + acetaldehyde  (intracellular)

305. fluoroacetaldehyde:L-threonine aldehydetransferase, EC 2.2.1.8
   4-fluoro-L-threonine zwitterion + acetaldehyde <-> L-threonine zwitterion + fluoroacetaldehyde  (intracellular)

306. MNXR1047_i, EC 1.11.1.6
   2 H2O + acetaldehyde <-> hydrogen peroxide + ethanol  (intracellular)
   Genes: MetaCyc_GJVS_1214_MONOMER

307. MNXR23435_i, EC 3.1.3.1
   ethanol + phosphate <-> ethyl phosphate(2-) + H2O  (intracellular)
   Genes: MetaCyc_GJVS_2459_MONOMER or MetaCyc_GJVS_2575_MONOMER

308. MNXR22907_i, EC 4.1.1.1
   H(+) + 4-methyl-2-oxopentanoate <-> CO(2) + 3-methylbutanal  (intracellular)
   Genes: MetaCyc_GJVS_130_MONOMER or MetaCyc_GJVS_311_MONOMER

309. MNXR55115_i, EC 3.5.1.6
   H(+) + H(+) + 3-ureido-isobutyrate + H2O <-> CO(2) + NH4(+) + (R)-3-aminoisobutyric acid zwitterion  (intracellular)

310. MNXR63219_i
   H(+) + a 2(R)-hydroperoxy fatty acid <-> CO(2) + H2O + fatty aldehyde  (intracellular)

311. MNXR64148_i, EC 1.2.1.-
   H2O + fatty aldehyde + NAD(+) <-> 2 H(+) + NADH(2-) + a straight chain 2,3,4-saturated fatty acid  (intracellular)
   Genes: MetaCyc_GJVS_110_MONOMER or MetaCyc_GJVS_1916_MONOMER

312. MNXR64149_i, EC 6.2.1.-
   diphosphate(3-) + AMP + a straight chain 2,3,4-saturated fatty acyl CoA <-> CoA + ATP + a straight chain 2,3,4-saturated fatty acid  (intracellular)
   Genes: MetaCyc_GJVS_175_MONOMER

313. MNXR22348_i
   NADH(2-) + H2O <-> (6S)-6beta-hydroxy-1,4,5,6-tetrahydronicotinamide adenine dinucleotide  (intracellular)

314. MNXR22349_i
   NADH(2-) + H2O <-> (6R)-6beta-hydroxy-1,4,5,6-tetrahydronicotinamide adenine dinucleotide  (intracellular)

315. MNXR5375_i, EC 1.1.1.9
   H(+) + NADH(2-) + D-xylulose <-> xylitol + NAD(+)  (intracellular)
   Genes: MetaCyc_GJVS_197_MONOMER

316. MNXR23954_i, EC 1.3.1.9
   H(+) + NADH(2-) + a trans hexadecenoyl-[acp] <-> a palmitoyl-[acp] + NAD(+)  (intracellular)

317. MNXR37887_i, EC 3.1.2.14
   H2O + a palmitoyl-[acp] <-> H(+) + palmitate + holo-[acyl-carrier protein]  (intracellular)

318. MNXR37884_i, EC 2.3.1.41
   CO(2) + a 3-oxo-myristoyl-[acp] + holo-[acyl-carrier protein] <-> a dodecanoyl-[acp] + a malonyl-[acp]  (intracellular)
   Genes: MetaCyc_GJVS_868_MONOMER or MetaCyc_GJVS_869_MONOMER or MetaCyc_GJVS_2493_MONOMER

319. MNXR37881_i, EC 2.3.1.41
   CO(2) + a 3-oxo-octanoyl-[acp] + holo-[acyl-carrier protein] <-> a malonyl-[acp] + a hexanoyl-[acp]  (intracellular)
   Genes: MetaCyc_GJVS_868_MONOMER or MetaCyc_GJVS_869_MONOMER or MetaCyc_GJVS_2493_MONOMER

320. MNXR24531_i, EC 2.3.1.41
   CoA + CO(2) + a 3-oxo-behenoyl-[acp] <-> icosanoyl-CoA(4-) + a malonyl-[acp]  (intracellular)
   Genes: MetaCyc_GJVS_868_MONOMER or MetaCyc_GJVS_869_MONOMER or MetaCyc_GJVS_2493_MONOMER

321. MNXR37882_i, EC 2.3.1.41
   CO(2) + a 3-oxo-decanoyl-[acp] + holo-[acyl-carrier protein] <-> an octanoyl-[acp] + a malonyl-[acp]  (intracellular)
   Genes: MetaCyc_GJVS_868_MONOMER or MetaCyc_GJVS_869_MONOMER or MetaCyc_GJVS_2493_MONOMER

322. MNXR23869_i, EC 1.3.1.39
   H(+) + NADPH + a trans oct-2-enoyl-[acp] <-> NADP(+) + an octanoyl-[acp]  (intracellular)

323. MNXR23950_i, EC 1.3.1.9
   H(+) + NADH(2-) + a trans oct-2-enoyl-[acp] <-> an octanoyl-[acp] + NAD(+)  (intracellular)